BC09_Re_95 (blhansen/GEM_method_review): Transport, Endoplasmic Reticular
Organism: an organism or community that the file does not name
21 reactions and 2 genes.
The model file names no subsystems; reactions are grouped by the subsystem or pathway that their identifiers have in BiGG, VMH, KEGG or MetaCyc, so a group may be only a fragment of its pathway.

- N-acylsphingosine [cytoplasm] <-> N-acylsphingosine [endoplasmic reticulum]. ceramide transport protein, encoded by HGNC:2205.
- D-glucosyl-N-acylsphingosine [cytoplasm] <-> D-glucosyl-N-acylsphingosine [endoplasmic reticulum]. ceramide transport protein, encoded by HGNC:2205.
- CO2 [cytoplasm] <-> CO2 [endoplasmic reticulum]. CO2 endoplasmic reticular transport via diffusion, no gene assigned.
- FADH2(2-) [cytoplasm] -> FADH2(2-) [endoplasmic reticulum]. FADH2 transporter, endoplasmic reticulum, no gene assigned.
- FAD [endoplasmic reticulum] -> FAD [cytoplasm]. FAD transporter, endoplasmic reticulum, no gene assigned.
- formate [cytoplasm] <-> formate [endoplasmic reticulum]. FOR transporter, endoplasmic reticulum, no gene assigned.
- H2O [cytoplasm] <-> H2O [endoplasmic reticulum]. H2O endoplasmic reticulum transport, no gene assigned.
- H+ [cytoplasm] <-> H+ [endoplasmic reticulum]. H transporter, endoplasmic reticulum, no gene assigned.
- NADPH(4-) [cytoplasm] -> NADPH(4-) [endoplasmic reticulum]. NADPH transporter, endoplasmic reticulum, no gene assigned.
- NADP(3-) [endoplasmic reticulum] -> NADP(3-) [cytoplasm]. NADP transporter, endoplasmic reticulum, no gene assigned.
- dioxygen [cytoplasm] <-> dioxygen [endoplasmic reticulum]. O2  transport, endoplasmic reticulum, no gene assigned.
- phosphatidylcholine [cytoplasm] <-> phosphatidylcholine [endoplasmic reticulum]. phosphatidylcholine scramblase, no gene assigned.
- phosphatidylethanolamine [cytoplasm] <-> phosphatidylethanolamine [endoplasmic reticulum]. phosphatidylethanolamine scramblase, no gene assigned.
- phosphate [endoplasmic reticulum] <-> phosphate [cytoplasm]. phosphate transport, endoplasmic reticulum, encoded by HGNC:4061.
- diphosphate(3-) [cytoplasm] <-> diphosphate(3-) [endoplasmic reticulum]. Diphosphate transporter, endoplasmic reticulum, no gene assigned.
- phosphate [endoplasmic reticulum] + diphosphate(3-) [cytoplasm] <-> phosphate [cytoplasm] + diphosphate(3-) [endoplasmic reticulum]. Utilized transport, no gene assigned.
- UDP-D-glucose(2-) [cytoplasm] + UMP(2-) [endoplasmic reticulum] <-> UDP-D-glucose(2-) [endoplasmic reticulum] + UMP(2-) [cytoplasm]. UDP-Glc endoplasmic reticulum transport via CMP antiport, no gene assigned.
- alpha-D-ribofuranose 5-phosphate [cytoplasm] <-> alpha-D-ribofuranose 5-phosphate [endoplasmic reticulum]. Free diffusion, no gene assigned.
- D-ribulose 5-phosphate(2-) [cytoplasm] <-> D-ribulose 5-phosphate(2-) [endoplasmic reticulum]. Free diffusion, no gene assigned.
- cholesterol [endoplasmic reticulum] <-> cholesterol [cytoplasm]. transport of cholesterol into the cytosol, no gene assigned.
- 2-trans,6-trans-farnesyl diphosphate(3-) [cytoplasm] <-> 2-trans,6-trans-farnesyl diphosphate(3-) [endoplasmic reticulum]. transport of Farnesyl diphosphate into the endoplasmic reticulum, no gene assigned.